Pathway: Integrated stress response (ISR) signaling pathway - Erysipelothrix rhusiopathiae SY1027
KEGG pathway ers04156
Organism: Erysipelothrix rhusiopathiae SY1027 (Prokaryotes > Bacteria > other Bacillota > Erysipelothrix)
Projected from a reference pathway through KEGG orthologs, so not all of it need apply to this organism.
Only part of this genome's gene assignments is listed here.
Class: Cellular Processes > Cell growth and death

Genes:
dnaK (K210_00840): molecular chaperone DnaK [K04043]
dnaK (K210_00845): molecular chaperone DnaK [K04043]
groEL (K210_04510): chaperonin GroEL [K04077; EC 5.6.1.7]
K210_06330: heat shock protein 90 [K04079]
